Model Exported from COBRA Toolbox (LucianaMartins26/DielModels): Vitamin B6 metabolism
Organism: Arabidopsis thaliana
5 reactions and 5 genes.

1. pfkB type carbohydrate kinase protein family, EC 2.7.1.35
   ATP_c Day + Pyridoxal Day => ADP_c Day + Pyridoxal phosphate Day  (unknownCompartment3 Day)
   Genes: SOS4

2. pfkB type carbohydrate kinase protein family, EC 2.7.1.35
   ATP_c Day + Pyridoxine Day => ADP_c Day + Pyridoxine phosphate Day  (unknownCompartment3 Day)
   Genes: SOS4

3. pfkB type carbohydrate kinase protein family, EC 2.7.1.35
   ATP_c Day + Pyridoxamine Day => ADP_c Day + Pyridoxamine phosphate Day  (unknownCompartment3 Day)
   Genes: SOS4

4. phosphoserine aminotransferase, putative, EC 2.6.1.52
   2-Oxoglutarate_c Day + O-Phospho-4-hydroxy-L-threonine Day <=> 2-Oxo-3-hydroxy-4-phosphobutanoate Day + L-Glutamate_c Day  (unknownCompartment3 Day)
   Genes: AT2G17630 or PSAT

5. threonine synthase, putative, EC 4.2.3.1
   H2O_c Day + O-Phospho-4-hydroxy-L-threonine Day => 4-Hydroxy-L-threonine Day + Orthophosphate_c Day  (unknownCompartment3 Day)
   Genes: AT1G72810 or MTO2

Genes: SOS4, AT2G17630, PSAT, AT1G72810, MTO2